One subsystem of KBase model GCF_000019785.1, a genome-scale metabolic model of Leptothrix cholodnii SP-6: 3 reactions and 7 genes.
The model file names no subsystems; reactions are grouped by the subsystem or pathway that their identifiers have in BiGG, VMH, KEGG or MetaCyc, so a group may be only a fragment of its pathway.

1. (R)-3-Hydroxybutanoate:NAD+ oxidoreductase, EC 1.1.1.30
   NAD + (R)-3-Hydroxybutanoate <=> NADH + H+ + Acetoacetate  (cytosol)
   Genes: LCHO_RS09490
   KEGG R01361

2. succinyl-CoA:acetoacetate CoA-transferase, EC 2.8.3.5
   Succinyl-CoA + Acetoacetate <=> Succinate + Acetoacetyl-CoA  (cytosol)
   Genes: LCHO_RS09950 or LCHO_RS09955
   KEGG R00410

3. (S)-3-hydroxy-3-methylglutaryl-CoA acetoacetate-lyase (acetyl-CoA-forming), EC 4.1.3.4
   HMG-CoA <=> Acetyl-CoA + Acetoacetate  (cytosol)
   Genes: LCHO_RS02245 and LCHO_RS02210 and LCHO_RS10605 and LCHO_RS00180
   KEGG R01360

Genes: LCHO_RS09950, LCHO_RS09955, LCHO_RS09490, LCHO_RS02245, LCHO_RS02210, LCHO_RS10605, LCHO_RS00180

Subsystem: Synthesis and degradation of ketone bodies